glucoseandglucose-1-phosphatedegradation in an organism or community that the file does not name
Subsystem of PlantCoreMetabolism v1.3.0 (NAMlab/PlantEd), a genome-scale metabolic model of an organism or community that the file does not name. It holds 12 reactions.

1. PHOSPHOGLUCMUT-RXN:|Phosphoglucomutase| (PHOSPHOGLUCMUT_RXN_p_root), EC 5.4.2.2
   GLC-1-P ⇌ GLC-6-P  (plastid)

2. PHOSPHOGLUCMUT-RXN:|Phosphoglucomutase| (PHOSPHOGLUCMUT_RXN_c_root), EC 5.4.2.2
   GLC-1-P ⇌ GLC-6-P  (cytoplasm)

3. GLUCOKIN-RXN:Glucokinase (GLUCOKIN_RXN_c_root), EC 2.7.1.2
   GLC + ATP → 0.85 PROTON + GLC-6-P + ADP  (cytoplasm)

4. GLUCOKIN-RXN:Glucokinase (GLUCOKIN_RXN_p_root), EC 2.7.1.2
   GLC + ATP → 0.9 PROTON + GLC-6-P + ADP  (plastid)

5. PHOSPHOGLUCMUT-RXN:|Phosphoglucomutase| (PHOSPHOGLUCMUT_RXN_p_stem), EC 5.4.2.2
   GLC-1-P ⇌ GLC-6-P  (plastid)

6. PHOSPHOGLUCMUT-RXN:|Phosphoglucomutase| (PHOSPHOGLUCMUT_RXN_c_stem), EC 5.4.2.2
   GLC-1-P ⇌ GLC-6-P  (cytoplasm)

7. GLUCOKIN-RXN:Glucokinase (GLUCOKIN_RXN_c_stem), EC 2.7.1.2
   GLC + ATP → 0.85 PROTON + GLC-6-P + ADP  (cytoplasm)

8. GLUCOKIN-RXN:Glucokinase (GLUCOKIN_RXN_p_stem), EC 2.7.1.2
   GLC + ATP → 0.9 PROTON + GLC-6-P + ADP  (plastid)

9. PHOSPHOGLUCMUT-RXN:|Phosphoglucomutase| (PHOSPHOGLUCMUT_RXN_p_leaf), EC 5.4.2.2
   GLC-1-P ⇌ GLC-6-P  (plastid)

10. PHOSPHOGLUCMUT-RXN:|Phosphoglucomutase| (PHOSPHOGLUCMUT_RXN_c_leaf), EC 5.4.2.2
   GLC-1-P ⇌ GLC-6-P  (cytoplasm)

11. GLUCOKIN-RXN:Glucokinase (GLUCOKIN_RXN_c_leaf), EC 2.7.1.2
   GLC + ATP → 0.85 PROTON + GLC-6-P + ADP  (cytoplasm)

12. GLUCOKIN-RXN:Glucokinase (GLUCOKIN_RXN_p_leaf), EC 2.7.1.2
   GLC + ATP → 0.9 PROTON + GLC-6-P + ADP  (plastid)